Respiratory chain in an organism or community that the file does not name
Subsystem of SRR9219867.asm1 (Gibbons-Lab/2021_microbiome_course_data), a genome-scale metabolic model of an organism or community that the file does not name. It holds 3 reactions and 11 genes.
The model file names no subsystems; reactions are grouped by the subsystem or pathway that their identifiers have in BiGG, VMH, KEGG or MetaCyc, so a group may be only a fragment of its pathway.

1. HYDA1
   Hydrogen [extracellular space] + 2 H+ [cytosol] + Menaquinone 6 [cytosol] => 2 H+ [extracellular space] + Menaquinol 6 [cytosol]
   Genes: k141_225_151 and k141_225_153 and k141_225_154

2. NADPHQR
   H+ + Menaquinone 6 + NADPH => Menaquinol 6 + NADP+  (cytosol)
   Genes: k141_43_54

3. NDH 1 (NDH_1)
   3 H+ [cytosol] + Menaquinone 6 [cytosol] + NADPH [cytosol] => 2 H+ [extracellular space] + Menaquinol 6 [cytosol] + NADP+ [cytosol]
   Genes: k141_91_100 and k141_91_88 and k141_91_89 and k141_91_90 and k141_91_94 and k141_91_98 and k141_91_99

Genes: k141_225_151, k141_225_153, k141_225_154, k141_43_54, k141_91_100, k141_91_88, k141_91_89, k141_91_90, k141_91_94, k141_91_98, k141_91_99